Purine catabolism in Parascardovia denticolens DSM 10105 JCM 12538
Subsystem of AGORA2 Parascardovia denticolens DSM 10105 JCM 12538, a genome-scale metabolic model of Parascardovia denticolens DSM 10105 JCM 12538, version 2.01. It holds 3 reactions and 7 genes.
Reactions are grouped by the subsystem they have in other AGORA2 strains.

1. 5aizc decarboxylase, EC 4.1.1.21
   5-amino-1-(5-phospho-D-ribosyl)imidazole-4-carboxylate + H+ → 5-amino-1-(5-phospho-D-ribosyl)imidazole + CO2  (cytoplasm)
   Genes: (PSDT_RS03070 and PSDT_RS03065) or PSDT_RS03070 or PSDT_RS03065
   MetaNetX MNXR81638

2. adenosine hydrolase, EC 3.2.2.8
   Adenosine + H2O → Adenine + D-ribose  (cytoplasm)
   Genes: PSDT_RS06965 or PSDT_RS02835 or PSDT_RS05290
   MetaNetX MNXR68287

3. xanthine phosphoribosyltransferase, EC 2.4.2.22, 2.4.2.8
   5-Phospho-alpha-D-ribose 1-diphosphate + Xanthine → Diphosphate + Xanthosine 5-phosphate  (cytoplasm)
   Genes: PSDT_RS05705 or PSDT_RS04505
   KEGG R02142; MetaNetX MNXR105243

Genes: PSDT_RS03070, PSDT_RS03065, PSDT_RS06965, PSDT_RS02835, PSDT_RS05290, PSDT_RS05705, PSDT_RS04505